One subsystem of 1262868.0 (lanl/friendlyNets), a genome-scale metabolic model of Cryptobacterium sp. CAG:338: 10 reactions and 7 genes.
The model file names no subsystems; reactions are grouped by the subsystem or pathway that their identifiers have in BiGG, VMH, KEGG or MetaCyc, so a group may be only a fragment of its pathway.

1. ATP:D-ribose 5-phosphotransferase, EC 2.7.1.15
   ATP + D-Ribose => ADP + H+ + ribose-5-phosphate  (cytosol)
   Genes: CDD77501.1

2. D-ribose-5-phosphate aldose-ketose-isomerase, EC 5.3.1.6
   ribose-5-phosphate <=> D-Ribulose5-phosphate  (cytosol)
   Genes: CDD75665.1

3. D-Ribulose-5-phosphate 3-epimerase, EC 5.1.3.1
   D-Ribulose5-phosphate <=> D-Xylulose5-phosphate  (cytosol)
   Genes: CDD77667.1

4. Sedoheptulose-7-phosphate:D-glyceraldehyde-3-phosphate glycolaldehyde transferase, EC 2.2.1.1
   Glyceraldehyde3-phosphate + Sedoheptulose7-phosphate <=> ribose-5-phosphate + D-Xylulose5-phosphate  (cytosol)
   Genes: CDD77337.1 or CDD77338.1

5. ATP:D-ribose-5-phosphate diphosphotransferase, EC 2.7.6.1
   ATP + ribose-5-phosphate <=> AMP + H+ + PRPP  (cytosol)
   Genes: CDD76819.1

6. D-arabino-hex-3-ulose-6-phosphate formaldehyde-lyase (D-ribulose-5-phosphate-forming), EC 4.1.2.43
   Formaldehyde + D-Ribulose5-phosphate => D-arabino-6-Phospho-hex-3-ulose  (cytosol)

7. D-arabino-hex-3-ulose-6-phosphate isomerase, EC 5.3.1.27
   D-arabino-6-Phospho-hex-3-ulose => 6-O-phosphonato-beta-D-fructofuranose  (cytosol)

8. sedoheptulose-7-phosphate:D-glyceraldehyde-3-phosphate glyceronetransferase, EC 2.2.1.2
   Sedoheptulose7-phosphate + Glyceraldehyde3-phosphate <=> D-Erythrose4-phosphate + D-fructose-6-phosphate  (cytosol)
   Genes: CDD77844.1

9. Deoxyribokinase, EC 2.7.1.15
   deoxyribose-5-phosphate + ADP + H+ <=> Thyminose + ATP  (cytosol)
   Genes: CDD77501.1

10. TRANSALDOL-RXN, EC 2.2.1.2
   Glyceraldehyde3-phosphate + Sedoheptulose7-phosphate => D-Erythrose4-phosphate + 6-O-phosphonato-beta-D-fructofuranose  (cytosol)

Genes: CDD75665.1, CDD77501.1, CDD77667.1, CDD77844.1, CDD76819.1, CDD77337.1, CDD77338.1

Subsystem: Pentose phosphate pathway